A KEGG organism pathway
Organism: Burkholderia sp. CCGE1001 (Prokaryotes > Bacteria > Betaproteobacteria > Burkholderia)
Projected from a reference pathway through KEGG orthologs, so not all of it need apply to this organism.

Reactions
- Ethylbenzene => Styrene. Ethylbenzene <=> Styrene + 2 H+ (R05424, EC 1.14.12.12). Catalysed by naphthalene 1,2-dioxygenase ferredoxin component: BC1001_0578; naphthalene 1,2-dioxygenase ferredoxin reductase component: BC1001_0575.
- Ethylbenzene => (S)-1-Phenylethanol. Ethylbenzene + Oxygen + NADH + H+ <=> (S)-1-Phenylethanol + NAD+ + H2O (R05425, EC 1.14.12.12). Catalysed by naphthalene 1,2-dioxygenase ferredoxin component: BC1001_0578; naphthalene 1,2-dioxygenase ferredoxin reductase component: BC1001_0575.
- Acetophenone => 2-Hydroxyacetophenone. 2 Acetophenone + Oxygen <=> 2 2-Hydroxyacetophenone (R05427, EC 1.14.12.12). Catalysed by naphthalene 1,2-dioxygenase ferredoxin component: BC1001_0578; naphthalene 1,2-dioxygenase ferredoxin reductase component: BC1001_0575.
- Benzoylacetyl-CoA => Acetyl-CoA + Benzoyl-CoA. Benzoylacetyl-CoA + CoA <=> Benzoyl-CoA + Acetyl-CoA (R05506, EC 2.3.1.16). Catalysed by acetyl-CoA acyltransferase: BC1001_0377, BC1001_1686.
- (S)-1-Phenylethanol => Acetophenone. (S)-1-Phenylethanol + Oxygen + NADH + H+ <=> Acetophenone + NAD+ + 2 H2O (R05426, EC 1.14.12.12). Catalysed by naphthalene 1,2-dioxygenase ferredoxin component: BC1001_0578; naphthalene 1,2-dioxygenase ferredoxin reductase component: BC1001_0575.

The pathway described above: Ethylbenzene degradation - Burkholderia sp. CCGE1001
KEGG pathway bug00642
Class: Metabolism > Xenobiotics biodegradation and metabolism
